Path2Models BMID000000141496: Carbon fixation in photosynthetic organisms
Organism: Leadbetterella byssophila (strain DSM 17132 / KACC 11308 / 4M15)
20 reactions and 30 genes.
The model assigns no subsystems; reactions are grouped by the KEGG pathway of their KEGG reaction, so a group may be only a fragment of its pathway. Arrows are two-way because the pipeline did not curate directions.

1. D-fructose-1,6-bisphosphate D-glyceraldehyde-3-phosphate-lyase (glycerone-phosphate-forming), EC 4.1.2.13
   D-fructofuranose 1,6-bisphosphate(4-) ⇌ D-glyceraldehyde 3-phosphate + glycerone phosphate  (intracellular)
   Genes: Lbys_0012 or Lbys_3010 or MetaCyc_GHFA_12_MONOMER or MetaCyc_GHFA_3058_MONOMER

2. D-glyceraldehyde-3-phosphate:NAD+ oxidoreductase (phosphorylating), EC 1.2.1.12, 1.2.1.13, 1.2.1.59
   H(+) + NADH(2-) + 3-phosphonato-D-glyceroyl phosphate(4-) ⇌ D-glyceraldehyde 3-phosphate + NAD(+) + phosphate  (intracellular)
   Genes: Lbys_0926 or MetaCyc_GHFA_939_MONOMER

3. D-glyceraldehyde-3-phosphate aldose-ketose-isomerase, EC 5.3.1.1
   glycerone phosphate ⇌ D-glyceraldehyde 3-phosphate  (intracellular)
   Genes: Lbys_2063 or MetaCyc_GHFA_2085_MONOMER

4. Sedoheptulose-7-phosphate:D-glyceraldehyde-3-phosphate glycolaldehyde transferase, EC 2.2.1.1
   sedoheptulose 7-phosphate(2-) + D-glyceraldehyde 3-phosphate ⇌ D-xylulose 5-phosphate(2-) + D-ribose 5-phosphate  (intracellular)
   Genes: Lbys_1197 or Lbys_1198

5. D-ribose-5-phosphate aldose-ketose-isomerase, EC 5.3.1.20, 5.3.1.6
   D-ribulose 5-phosphate(2-) ⇌ D-ribose 5-phosphate  (intracellular)
   Genes: Lbys_0696

6. D-Ribulose-5-phosphate 3-epimerase, EC 5.1.3.1
   D-xylulose 5-phosphate(2-) ⇌ D-ribulose 5-phosphate(2-)  (intracellular)
   Genes: Lbys_3454 or MetaCyc_GHFA_3507_MONOMER

7. ATP:D-ribulose-5-phosphate 1-phosphotransferase, EC 2.7.1.19
   H(+) + D-ribulose 1,5-bisphosphate(4-) + ADP ⇌ D-ribulose 5-phosphate(2-) + ATP  (intracellular)
   Genes: MetaCyc_GHFA_3117_MONOMER

8. D-Fructose 6-phosphate:D-glyceraldehyde-3-phosphate glycolaldehyde transferase, EC 2.2.1.1
   D-xylulose 5-phosphate(2-) + D-erythrose 4-phosphate(2-) ⇌ D-glyceraldehyde 3-phosphate + beta-D-fructofuranose 6-phosphate(2-)  (intracellular)
   Genes: Lbys_1197 or Lbys_1198

9. D-glyceraldehyde-3-phosphate:NADP+ oxidoreductase (phosphorylating), EC 1.2.1.13, 1.2.1.59
   H(+) + 3-phosphonato-D-glyceroyl phosphate(4-) + NADPH ⇌ NADP(+) + D-glyceraldehyde 3-phosphate + phosphate  (intracellular)
   Genes: Lbys_0926

10. (S)-Malate:NADP+ oxidoreductase(oxaloacetate-decarboxylating), EC 1.1.1.38, 1.1.1.39, 1.1.1.40, 4.1.1.3
   CO(2) + pyruvate + NADPH ⇌ NADP(+) + (S)-malate  (intracellular)
   Genes: Lbys_0673 or MetaCyc_GHFA_682_MONOMER

11. (S)-malate:NAD+ oxidoreductase, EC 1.1.1.299, 1.1.1.37, 1.1.1.38
   H(+) + NADH(2-) + oxaloacetate ⇌ NAD(+) + (S)-malate  (intracellular)
   Genes: Lbys_1576 or MetaCyc_GHFA_1449_MONOMER

12. (S)-malate:NAD+ oxidoreductase (decarboxylating), EC 1.1.1.38, 1.1.1.39, 1.1.1.40, 4.1.1.3
   NAD(+) + (S)-malate ⇌ NADH(2-) + CO(2) + pyruvate  (intracellular)
   Genes: Lbys_0673 or MetaCyc_GHFA_682_MONOMER

13. ATP:oxaloacetate carboxy-lyase (transphosphorylating;phosphoenolpyruvate-forming), EC 4.1.1.49
   CO(2) + ADP + phosphoenolpyruvate ⇌ ATP + oxaloacetate  (intracellular)
   Genes: Lbys_0454 or Lbys_2010 or MetaCyc_GHFA_462_MONOMER

14. L-Aspartate:2-oxoglutarate aminotransferase, EC 2.6.1.1
   oxaloacetate + L-glutamate ⇌ 2-oxoglutarate + L-aspartate(1-)  (intracellular)
   Genes: Lbys_2637 or MetaCyc_GHFA_2676_MONOMER

15. L-Alanine:2-oxoglutarate aminotransferase, EC 2.6.1.2
   pyruvate + L-glutamate ⇌ 2-oxoglutarate + L-alanine zwitterion  (intracellular)
   Genes: Lbys_1597 or Lbys_1668

16. phosphate:oxaloacetate carboxy-lyase (adding phosphate;phosphoenolpyruvate-forming), EC 4.1.1.31
   H(+) + oxaloacetate + phosphate ⇌ CO(2) + H2O + phosphoenolpyruvate  (intracellular)
   Genes: Lbys_2010 or Lbys_0454

17. (S)-malate:NADP+ oxidoreductase, EC 1.1.1.299, 1.1.1.82
   H(+) + oxaloacetate + NADPH ⇌ NADP(+) + (S)-malate  (intracellular)
   Genes: Lbys_1576

18. D-Fructose-1,6-bisphosphate 1-phosphohydrolase, EC 3.1.3.11
   H2O + D-fructofuranose 1,6-bisphosphate(4-) ⇌ beta-D-fructofuranose 6-phosphate(2-) + phosphate  (intracellular)
   Genes: Lbys_0665 or Lbys_1517 or MetaCyc_GHFA_674_MONOMER

19. Sedoheptulose 1,7-bisphosphate D-glyceraldehyde-3-phosphate-lyase, EC 4.1.2.-, 4.1.2.13
   D-erythrose 4-phosphate(2-) + glycerone phosphate ⇌ sedoheptulose 1,7-bisphosphate(4-)  (intracellular)
   Genes: Lbys_0012 or Lbys_3010

20. ATP:3-phospho-D-glycerate 1-phosphotransferase, EC 2.7.2.3
   3-phosphonato-D-glyceroyl phosphate(4-) + ADP ⇌ 3-phospho-D-glycerate + ATP  (intracellular)
   Genes: Lbys_3021 or MetaCyc_GHFA_3069_MONOMER

Genes: Lbys_0012, Lbys_3010, MetaCyc_GHFA_12_MONOMER, MetaCyc_GHFA_3058_MONOMER, Lbys_0926, MetaCyc_GHFA_939_MONOMER, Lbys_2063, MetaCyc_GHFA_2085_MONOMER, Lbys_0665, Lbys_1517, MetaCyc_GHFA_674_MONOMER, Lbys_3021, MetaCyc_GHFA_3069_MONOMER, Lbys_0454, Lbys_2010, MetaCyc_GHFA_462_MONOMER, Lbys_1576, MetaCyc_GHFA_1449_MONOMER, Lbys_1197, Lbys_1198, Lbys_0696, Lbys_3454, MetaCyc_GHFA_3507_MONOMER, Lbys_2637, MetaCyc_GHFA_2676_MONOMER, Lbys_1597, Lbys_1668, Lbys_0673, MetaCyc_GHFA_682_MONOMER, MetaCyc_GHFA_3117_MONOMER